NP_bin_60_pep (JianfengLiu1/Biohydrogen_GEMs_iMeta): Fatty Acid Degradation
Organism: an organism or community that the file does not name
4 reactions and 2 genes.
The model file names no subsystems; reactions are grouped by the subsystem or pathway that their identifiers have in BiGG, VMH, KEGG or MetaCyc, so a group may be only a fragment of its pathway.

reaction | equation | compartment | EC | gene rule | PMID
ACOAD1: Acyl-CoA dehydrogenase (butanoyl-CoA) | Crotonoyl-CoA + H+ + NADH → Butanoyl-CoA + NAD+ | cytosol | 1.3.1.44, 1.3.1.9, 1.3.99.2 | NP_bin_60_GM000390 or NP_bin_60_GM001280 | -
ACOAD2: Acyl-CoA dehydrogenase (hexanoyl-CoA) | H+ + Trans-Hex-2-enoyl-CoA + NADH ⇌ Hexanoyl-CoA (n-C6:0CoA) + NAD+ | cytosol | 1.3.1.44 | NP_bin_60_GM001280 | -
ACOAD3: Acyl-CoA dehydrogenase (octanoyl-CoA) | NAD+ + Octanoyl-CoA (n-C8:0CoA) ⇌ H+ + NADH + Trans-Oct-2-enoyl-CoA | cytosol | 1.3.99.3 | NP_bin_60_GM001280 | -
ACOAD6: Acyl-CoA dehydrogenase (tetradecanoyl-CoA) | NAD+ + Tetradecanoyl-CoA (n-C14:0CoA) ⇌ H+ + NADH + Trans-Tetradec-2-enoyl-CoA | cytosol | 1.3.99.3 | NP_bin_60_GM001280 | -